AGORA2 Enterococcus faecium E1626: Ubiquinone and other terpenoid-quinone biosynthesis
Organism: Enterococcus faecium E1626
19 reactions and 2 genes.

1. isochorismate synthase, EC 5.4.99.6
   chorismate ⇌ Isochorismate  (cytosol)
   MetaNetX MNXR3070

2. 2 succinyl 6 hydroxy 2 4 cyclohexadiene 1 carboxylate synthase, EC 4.2.99.20, 2.2.1.9
   2-Oxoglutarate + proton + Isochorismate ⇌ 2-Succinyl-6-hydroxy-2,4-cyclohexadiene-1-carboxylate + Carbon dioxide + Pyruvate  (cytosol)
   MetaNetX MNXR27537

3. O-succinylbenzoate-CoA synthase, EC 4.2.1.-
   2-Succinyl-6-hydroxy-2,4-cyclohexadiene-1-carboxylate → Water + o-Succinylbenzoate  (cytosol)
   MetaNetX MNXR4945

4. o-succinylbenzoate-CoA ligase, EC 6.2.1.26
   ATP + Coenzyme A + o-Succinylbenzoate → AMP + Diphosphate + O-Succinylbenzoyl-CoA  (cytosol)
   MetaNetX MNXR4944

5. 1,4-dihydroxy-2-naphthoyl-CoA synthase
   proton + O-Succinylbenzoyl-CoA → 1,4-Dihydroxy-2-naphthoyl-CoA + Water  (cytosol)

6. 1,4-dihydroxy-2-naphthoyl-CoA hydrolase
   1,4-Dihydroxy-2-naphthoyl-CoA + Water → Coenzyme A + 1,4-Dihydroxy-2-naphthoate + proton  (cytosol)

7. 1,4-dihydroxy-2-naphthoate octaprenyltransferase
   1,4-Dihydroxy-2-naphthoate + all-trans-Octaprenyl diphosphate → 2-Demethylmenaquinone 8 + Carbon dioxide + proton + Diphosphate  (cytosol)
   Genes: 1138907.3.2270.peg

8. S-adenosylmethione:2-demthylmenaquinone methyltransferase (menaquinone 8)
   2-Demethylmenaquinone 8 + S-Adenosyl-L-methionine ⇌ S-Adenosyl-L-homocysteine + proton + Menaquinone 8  (cytosol)
   MetaNetX MNXR68360

9. S-adenosylmethione,2-demthylmenaquinone methyltransferase (menaquinone 7)
   S-Adenosyl-L-homocysteine + Menaquinol 7 + Nicotinamide adenine dinucleotide phosphate → 2-Demethylmenaquinone 7 + S-Adenosyl-L-methionine + Nicotinamide adenine dinucleotide phosphate - reduced  (cytosol)
   MetaNetX MNXR93929

10. 1,4-dihydroxy-2-naphthoate polyprenyltransferase, EC 2.5.1.74
   2-Demethylmenaquinone 7 + Carbon dioxide + Nicotinamide adenine dinucleotide - reduced + Diphosphate → 1,4-Dihydroxy-2-naphthoate + all-trans-Heptaprenyl diphosphate + Nicotinamide adenine dinucleotide  (cytosol)
   MetaNetX MNXR79883

11. 1,4-dihydroxy-2-naphthoate octaprenyltransferase, EC 2.5.1.74
   1,4-Dihydroxy-2-naphthoate + proton + all-trans-Octaprenyl diphosphate → 2-Demethylmenaquinol 8 + Carbon dioxide + Diphosphate  (cytosol)
   MetaNetX MNXR55224

12. S-adenosylmethione:2-demthylmenaquinole methyltransferase (menaquinone 8), EC 2.1.1.163
   2-Demethylmenaquinol 8 + S-Adenosyl-L-methionine → S-Adenosyl-L-homocysteine + proton + Menaquinol 8  (cytosol)
   MetaNetX MNXR710

13. 3-Dimethylubiquinonol 3-methyltransferase, EC 2.1.1.64
   2-Octaprenyl-3-methyl-5-hydroxy-6-methoxy-1,4-benzoquinol + S-Adenosyl-L-methionine → S-Adenosyl-L-homocysteine + proton + Ubiquinol-8  (cytosol)
   MetaNetX MNXR1632

14. 2-Octaprenyl-6-methoxy-benzoquinol methylase, EC 2.1.1.201
   2-Octaprenyl-6-methoxy-1,4-benzoquinol + S-Adenosyl-L-methionine → 2-Octaprenyl-3-methyl-6-methoxy- 1,4-benzoquinol + S-Adenosyl-L-homocysteine + proton  (cytosol)
   MetaNetX MNXR69584

15. 2-Octaprenyl-3-methyl-6-methoxy-1,4-benzoquinol hydroxylase (anaerobic), EC 1.14.13.-
   2-Octaprenyl-3-methyl-6-methoxy- 1,4-benzoquinol + 2 ATP + 3 Water + Nicotinamide adenine dinucleotide → 2-Octaprenyl-3-methyl-5-hydroxy-6-methoxy-1,4-benzoquinol + 2 ADP + 3 proton + Nicotinamide adenine dinucleotide - reduced + 2 hydrogenphosphate  (cytosol)
   MetaNetX MNXR69587

16. naphthoate synthase, EC 4.1.3.36
   O-Succinylbenzoyl-CoA → Coenzyme A + 1,4-Dihydroxy-2-naphthoate  (cytosol)
   MetaNetX MNXR3857

17. 2-octaprenyl-6-methoxyphenol hydroxylase (anaerobic), EC 1.14.13.-
   2-Octaprenyl-6-methoxyphenol + 2 ATP + 3 Water + Nicotinamide adenine dinucleotide → 2-Octaprenyl-6-methoxy-1,4-benzoquinol + 2 ADP + 3 proton + Nicotinamide adenine dinucleotide - reduced + 2 hydrogenphosphate  (cytosol)

18. Octaprenyl-hydroxybenzoate decarboxylase, EC 4.1.1.-
   3-Octaprenyl-4-hydroxybenzoate + proton → 2-Octaprenylphenol + Carbon dioxide  (cytosol)
   Genes: 1138907.3.1595_6.peg
   MetaNetX MNXR3978

19. 2-Octaprenylphenol hydroxylase (anaerobic)
   2-Octaprenylphenol + 2 ATP + 3 Water + Nicotinamide adenine dinucleotide → 2-Octaprenyl-6-hydroxyphenol + 2 ADP + 3 proton + Nicotinamide adenine dinucleotide - reduced + 2 hydrogenphosphate  (cytosol)
   MetaNetX MNXR3981

Genes: 1138907.3.2270.peg, 1138907.3.1595_6.peg